iIS312_Trypomastigote (SBRG/bigg_models_data): Transport, Extracellular
Organism: an organism or community that the file does not name
18 reactions and 1 gene.

1. CO2transporterviadiffusion (CO2t)
   CO2 [extraorganism] ⇌ CO2 [cytosol]

2. L-alaninereversibletransport (ALAt2r)
   ala DASH L e [extraorganism] ⇌ ala DASH L c [cytosol]

3. L-glutamatetransportinviaprotonsymport (GLUt2)
   glu DASH L e [extraorganism] + H+ [extraorganism] → glu DASH L c [cytosol] + H+ [cytosol]

4. H2Otransportviadiffusion (H2Ot5)
   H2O [extraorganism] ⇌ H2O [cytosol]

5. ATPase,cytosolic (ATPS), EC 3.6.1.15, 3.6.1.3, 3.6.1.5
   ATP C10H12N5O13P3 [cytosol] + H2O [cytosol] → ADP C10H12N5O10P2 [cytosol] + H+ [extraorganism] + Phosphate [cytosol]
   Genes: TCDM_05654 Closed in the default model.

6. phosphatetransport (PIt6)
   H+ [extraorganism] + Phosphate [extraorganism] ⇌ H+ [cytosol] + Phosphate [cytosol]

7. Succinateefflux (SUCCt6)
   H+ [extraorganism] + Succinate [extraorganism] ⇌ H+ [cytosol] + Succinate [cytosol]

8. glucosetransport(uniport) (GLCBt)
   b DASH D DASH glucose e [extraorganism] → b DASH D DASH glucose c [cytosol]

9. L-prolinetransportinviaATPase (PROabc)
   ATP C10H12N5O13P3 [cytosol] + H2O [cytosol] + pro DASH L e [extraorganism] → ADP C10H12N5O10P2 [cytosol] + H+ [cytosol] + Phosphate [cytosol] + pro DASH L c [cytosol]

10. glyceroltransportviachannel (GLYCt5)
   Glycerol [cytosol] ⇌ Glycerol [extraorganism]

11. ammoniareversibletransport (NH4t)
   Ammonium [extraorganism] ⇌ Ammonium [cytosol]

12. O2transportinviadiffusion (O2t)
   O2 [extraorganism] ⇌ O2 [cytosol]

13. L-prolinetransportinviaprotonsymport (PROt2)
   H+ [extraorganism] + pro DASH L e [extraorganism] → H+ [cytosol] + pro DASH L c [cytosol]

14. glycinereversibletransport (GLYT)
   Glycine [extraorganism] ⇌ Glycine [cytosol]

15. acetatetransport (obj_ACt2)
   Acetate [cytosol] ⇌ Acetate [extraorganism]

16. L-threoninetransportinviaprotonsymport (THRt2)
   H+ [extraorganism] + thr DASH L e [extraorganism] → H+ [cytosol] + thr DASH L c [cytosol]

17. glucosetransport(uniport) (GLCAt)
   a DASH D DASH glucose e [extraorganism] → a DASH D DASH glucose c [cytosol]

18. L-aspartatetransportinviaprotonsymport (ASPt2)
   asp DASH L e [extraorganism] + H+ [extraorganism] → asp DASH L c [cytosol] + H+ [cytosol]